Reactions with no subsystem in Shewanella frigidimarina NCIMB 400 (part 1 of 4)
Subsystem of Shewanella_frigidimarina_NCIMB_400_SEED_model (yw595/SEED), a genome-scale metabolic model of Shewanella frigidimarina NCIMB 400. It holds 627 reactions and 294 genes.

reaction | equation | compartment | EC | gene rule | PMID
rxn05252: FACOAL170(ISO) | ATP + CoA + H+ + fa11 -> PPi + AMP + fa11coa | cytosol | 6.2.1.3 | (peg.1425) or (peg.1676) or (peg.1807) or (peg.1910) or (peg.2146) or (peg.2609) or (peg.3217) or (peg.378) or (peg.4118) | -
rxn10214: isoheptadecanoyl-1-acylglycerol-3-phosphate O-acyltransferase | fa11coa + 1-isoheptadecanoyl-sn-glycerol 3-phosphate -> CoA + 1,2-diisoheptadecanoyl-sn-glycerol 3-phosphate | cytosol | 2.3.1.51 | (peg.130) or (peg.3644) | -
rxn10253: isoheptadecanoyl-Diacylglycerol kinase | ATP + 1,2-Diisoheptadecanoyl-sn-glycerol <-> ADP + 1,2-diisoheptadecanoyl-sn-glycerol 3-phosphate | cytosol | 2.7.1.107 | (peg.1545) or (peg.251) | -
rxn10220: isoheptadecanoyl-phosphatidate cytidylyltransferase | CTP + 1,2-diisoheptadecanoyl-sn-glycerol 3-phosphate <-> PPi + CDP-1,2-diisoheptadecanoylglycerol | cytosol | 2.7.7.41 | peg.1325 | -
rxn10259: isoheptadecanoyl-CDPdiacylglycerol:sn-glycerol-3-phosphate 3-phosphatidyltransferase | Glycerol-3-phosphate + CDP-1,2-diisoheptadecanoylglycerol <-> CMP + Diisoheptadecanoylphosphatidylglycerophosphate | cytosol | 2.7.8.5 | peg.2756 | -
rxn10265: isoheptadecanoyl-Phosphatidylglycerophosphate phosphohydrolase | H2O + Diisoheptadecanoylphosphatidylglycerophosphate -> Phosphate + H+ + Diisoheptadecanoylphosphatidylglycerol | cytosol | 3.1.3.27 | peg.1083 | -
rxn10337: isoheptadecanoyl-cardiolipin synthase | 2 Diisoheptadecanoylphosphatidylglycerol <-> Glycerol + Isoheptadecanoylcardiolipin (B. subtilis) | cytosol | - | peg.1649 | -
rxn10342: isohexadecanoyl-cardiolipin synthase | 2 Diisohexadecanoylphosphatidylglycerol <-> Glycerol + Isohexadecanoylcardiolipin (B. subtilis) | cytosol | - | peg.1649 | -
rxn10340: isopentadecanoyl-cardiolipin synthase | 2 Diisopentadecanoylphosphatidylglycerol <-> Glycerol + Isopentadecanoylcardiolipin (B. subtilis) | cytosol | - | peg.1649 | -
rxn10339: isotetradecanoyl-cardiolipin synthase | 2 Diisotetradecanoylphosphatidylglycerol <-> Glycerol + Isotetradecanoylcardiolipin (B. subtilis) | cytosol | - | peg.1649 | -
rxn10334: palmitoyl-cardiolipin synthase | 2 Phosphatidylglycerol dihexadecanoyl <-> Glycerol + Palmitoylcardiolipin (B. subtilis) | cytosol | - | peg.1649 | -
rxn08669: Glycerophosphodiester phosphodiesterase (Glycerophosphoglycerol) | H2O + Glycerophosphoglycerol <-> Glycerol-3-phosphate + Glycerol | cytosol | 3.1.4.46 | (peg.3445) or (peg.3697) | -
rxn08800: Lysophospholipase L1 (2-acylglycerophosphotidate, n-C16:1) (periplasm) | H2O + 1-hexadec-9-enoyl-sn-glycerol 3-phosphate <-> H+ + Glycerol-3-phosphate + hexadecenoate | cytosol | 3.1.1.5 | peg.41 | -
rxn08823: Lysophospholipase L2 (2-acylglycerophosphotidate, n-C18:1) | H2O + 2-octadec-11-enoyl-sn-glycerol 3-phosphate <-> H+ + Glycerol-3-phosphate + octadecenoate | cytosol | 3.1.1.5 | peg.41 | -
rxn09113: Phosphatidylglycerol synthase (n-C18:0) | Glycerol-3-phosphate + CDP-1,2-dioctadecanoylglycerol <-> CMP + Phosphatidylglycerophosphate dioctadecanoyl | cytosol | 2.7.8.5 | peg.2756 | -
rxn09106: phosphatidylglycerol phosphate phosphatase (n-C18:0) | H2O + Phosphatidylglycerophosphate dioctadecanoyl -> Phosphate + H+ + Phosphatidylglycerol dioctadecanoyl | cytosol | 3.1.3.27 | peg.1083 | -
rxn09163: Phospholipase A2 (phosphatidylglycerol, n-C18:0) (periplasm) | H2O + Phosphatidylglycerol dioctadecanoyl <-> H+ + ocdca + 1-Acyl-sn-glycero-3-phosphoglycerol octadecanoyl | cytosol | 3.1.1.4 | peg.3310 | -
rxn10161: Octadecanoate transport via proton symport | H+ [extracellular] + ocdca [extracellular] <-> H+ [cytosol] + ocdca [cytosol] | several | - | (peg.2796) or (peg.3955) | -
rxn09149: Phospholipase A2 (phosphatidate, n-C18:0) (periplasm) | H2O + 1,2-dioctadecanoyl-sn-glycerol 3-phosphate <-> H+ + ocdca + 1-octadecanoyl-sn-glycerol 3-phosphate | cytosol | 3.1.1.4 | peg.3310 | -
rxn09449: fatty-acid--CoA ligase (octadecanoate) | ATP + CoA + H+ + ocdca -> PPi + AMP + strcoa | cytosol | 6.2.1.3 | (peg.1425) or (peg.1676) or (peg.1807) or (peg.1910) or (peg.2146) or (peg.2609) or (peg.3217) or (peg.378) or (peg.4118) | -
rxn10213: stearoyl-1-acylglycerol-3-phosphate O-acyltransferase | strcoa + 1-octadecanoyl-sn-glycerol 3-phosphate -> CoA + 1,2-dioctadecanoyl-sn-glycerol 3-phosphate | cytosol | 2.3.1.51 | (peg.130) or (peg.3644) | -
rxn08311: CDP-diacylglycerol synthetase (n-C18:0) | CTP + 1,2-dioctadecanoyl-sn-glycerol 3-phosphate <-> PPi + CDP-1,2-dioctadecanoylglycerol | cytosol | 2.7.7.41 | peg.1325 | -
rxn09210: Phosphatidylserine syntase (n-C18:0) | L-Serine + CDP-1,2-dioctadecanoylglycerol -> CMP + H+ + phosphatidylserine dioctadecanoyl | cytosol | 2.7.8.8 | (peg.2005) or (peg.697) | -
rxn09202: Phosphatidylserine decarboxylase (n-C18:0) | 2 H+ + phosphatidylserine dioctadecanoyl <-> CO2 + phosphatidylethanolamine dioctadecanoyl | cytosol | 4.1.1.65 | peg.3442 | -
rxn09135: Phospholipase A1 (phosphatidylethanolamine, n-C18:0) (periplasm) | H2O + phosphatidylethanolamine dioctadecanoyl <-> H+ + ocdca + 2-Acyl-sn-glycero-3-phosphoethanolamine (n-C18:0) | cytosol | 3.1.1.32 | peg.3310 | -
rxn09128: Phospholipase A1 (phosphatidate, n-C18:0) (periplasm) | H2O + 1,2-dioctadecanoyl-sn-glycerol 3-phosphate <-> H+ + ocdca + 2-octadecanoyl-sn-glycerol 3-phosphate | cytosol | 3.1.1.32 | peg.3310 | -
rxn09142: Phospholipase A1 (phosphatidylglycerol, n-C18:0) (periplasm) | H2O + Phosphatidylglycerol dioctadecanoyl <-> H+ + ocdca + 2-Acyl-sn-glycero-3-phosphoglycerol octadecanoyl | cytosol | 3.1.1.32 | peg.3310 | -
rxn08822: Lysophospholipase L2 (2-acylglycerophosphotidate, n-C18:0) | H2O + 2-octadecanoyl-sn-glycerol 3-phosphate <-> H+ + Glycerol-3-phosphate + ocdca | cytosol | 3.1.1.5 | peg.41 | -
rxn08547: glycerol-3-phosphate acyltransferase (C14:0) | Glycerol-3-phosphate + Myristoyl-ACP -> ACP + 1-tetradecanoyl-sn-glycerol 3-phosphate | cytosol | 2.3.1.15 | (peg.1560 and peg.3106) or (peg.275) | -
rxn05408: 2-methylpropionyl-CoA:[acyl-carrier-protein] transferase | Isobutyryl-CoA + ACP <-> CoA + isobutyryl-ACP | cytosol | 2.3.1.0 | peg.1562 | -
rxn05409: 2-methylpropionyl-ACP:malonyl-[acyl-carrier-protein] C-acyltransferase (decarboxylating) | H+ + Malonyl-acyl-carrierprotein- + isobutyryl-ACP -> CO2 + ACP + 4-methyl-3-oxo-pentanoyl-ACP | cytosol | 2.3.1.0 | (peg.1423 and peg.1565) or (peg.1561 and peg.1565) | -
rxn05383: 3-methylbutanoyl-CoA:[acyl-carrier-protein] transferase | Isovaleryl-CoA + ACP <-> CoA + isovaleryl-ACP | cytosol | 2.3.1.0 | peg.1562 | -
rxn05384: 3-methylbutanoyl-ACP:malonyl-[acyl-carrier-protein] C-acyltransferase (decarboxylating) | H+ + Malonyl-acyl-carrierprotein- + isovaleryl-ACP -> CO2 + ACP + 5-methyl-3-oxo-hexanoyl-ACP | cytosol | 2.3.1.0 | (peg.1423 and peg.1565) or (peg.1561 and peg.1565) | -
rxn05456: 14-methyl-pentadecanoyl-ACP:[acyl-carrier-protein] transferase | CoA + 14-methyl-pentadecanoyl-ACP <-> fa6coa + ACP | cytosol | 2.3.1.0 | peg.1562 | -
rxn10219: isohexadecanoyl-1-acylglycerol-3-phosphate O-acyltransferase | fa6coa + 1-isohexadecanoyl-sn-glycerol 3-phosphate -> CoA + 1,2-diisohexadecanoyl-sn-glycerol 3-phosphate | cytosol | 2.3.1.51 | (peg.130) or (peg.3644) | -
rxn10225: isohexadecanoyl-phosphatidate cytidylyltransferase | CTP + 1,2-diisohexadecanoyl-sn-glycerol 3-phosphate <-> PPi + CDP-1,2-diisohexadecanoylglycerol | cytosol | 2.7.7.41 | peg.1325 | -
rxn10264: isohexadecanoyl-CDPdiacylglycerol:sn-glycerol-3-phosphate 3-phosphatidyltransferase | Glycerol-3-phosphate + CDP-1,2-diisohexadecanoylglycerol <-> CMP + Diisohexadecanoylphosphatidylglycerophosphate | cytosol | 2.7.8.5 | peg.2756 | -
rxn10270: isohexadecanoyl-Phosphatidylglycerophosphate phosphohydrolase | H2O + Diisohexadecanoylphosphatidylglycerophosphate -> Phosphate + H+ + Diisohexadecanoylphosphatidylglycerol | cytosol | 3.1.3.27 | peg.1083 | -
rxn10231: isohexadecanoyl-CDPdiacylglycerol-serine O-phosphatidyltransferase | L-Serine + CDP-1,2-diisohexadecanoylglycerol -> CMP + H+ + Diisohexadecanoylphosphatidylserine | cytosol | 2.7.8.8 | (peg.2005) or (peg.697) | -
rxn10237: isohexadecanoyl-phosphatidylserine decarboxylase | 2 H+ + Diisohexadecanoylphosphatidylserine <-> CO2 + Diisohexadecanoylphosphatidylethanolamine | cytosol | 4.1.1.65 | peg.3442 | -
rxn10258: isohexadecanoyl-Diacylglycerol kinase | ATP + 1,2-Diisohexadecanoyl-sn-glycerol <-> ADP + 1,2-diisohexadecanoyl-sn-glycerol 3-phosphate | cytosol | 2.7.1.107 | (peg.1545) or (peg.251) | -
rxn10210: isohexadecanoyl-glycerol-3-phosphate O-acyltransferase | Glycerol-3-phosphate + fa6coa -> CoA + 1-isohexadecanoyl-sn-glycerol 3-phosphate | cytosol | 2.3.1.15 | (peg.1560 and peg.3106) or (peg.275) | -
rxn05455: 12-methyl-tridecanoyl-ACP:[acyl-carrier-protein] transferase | CoA + 12-methyl-tridecanoyl-ACP <-> fa1coa + ACP | cytosol | 2.3.1.0 | peg.1562 | -
rxn10207: isotetradecanoyl-glycerol-3-phosphate O-acyltransferase | Glycerol-3-phosphate + fa1coa -> CoA + 1-isotetradecanoyl-sn-glycerol 3-phosphate | cytosol | 2.3.1.15 | (peg.1560 and peg.3106) or (peg.275) | -
rxn10216: isotetradecanoyl-1-acylglycerol-3-phosphate O-acyltransferase | fa1coa + 1-isotetradecanoyl-sn-glycerol 3-phosphate -> CoA + 1,2-diisotetradecanoyl-sn-glycerol 3-phosphate | cytosol | 2.3.1.51 | (peg.130) or (peg.3644) | -
rxn10255: isotetradecanoyl-Diacylglycerol kinase | ATP + 1,2-Diisotetradecanoyl-sn-glycerol <-> ADP + 1,2-diisotetradecanoyl-sn-glycerol 3-phosphate | cytosol | 2.7.1.107 | (peg.1545) or (peg.251) | -
rxn10222: isotetradecanoyl-phosphatidate cytidylyltransferase | CTP + 1,2-diisotetradecanoyl-sn-glycerol 3-phosphate <-> PPi + CDP-1,2-diisotetradecanoylglycerol | cytosol | 2.7.7.41 | peg.1325 | -
rxn10261: isotetradecanoyl-CDPdiacylglycerol:sn-glycerol-3-phosphate 3-phosphatidyltransferase | Glycerol-3-phosphate + CDP-1,2-diisotetradecanoylglycerol <-> CMP + Diisotetradecanoylphosphatidylglycerophosphate | cytosol | 2.7.8.5 | peg.2756 | -
rxn10267: isotetradecanoyl-Phosphatidylglycerophosphate phosphohydrolase | H2O + Diisotetradecanoylphosphatidylglycerophosphate -> Phosphate + H+ + Diisotetradecanoylphosphatidylglycerol | cytosol | 3.1.3.27 | peg.1083 | -
rxn10228: isotetradecanoyl-CDPdiacylglycerol-serine O-phosphatidyltransferase | L-Serine + CDP-1,2-diisotetradecanoylglycerol -> CMP + H+ + Diisotetradecanoylphosphatidylserine | cytosol | 2.7.8.8 | (peg.2005) or (peg.697) | -
rxn10234: isotetradecanoyl-phosphatidylserine decarboxylase | 2 H+ + Diisotetradecanoylphosphatidylserine <-> CO2 + Diisotetradecanoylphosphatidylethanolamine | cytosol | 4.1.1.65 | peg.3442 | -
rxn05458: hexadecanoyl-ACP:[acyl-carrier-protein] transferase | CoA + hexadecanoyl-acp <-> Palmitoyl-CoA + ACP | cytosol | 2.3.1.2 | peg.1562 | -
rxn10202: palmitoyl-glycerol-3-phosphate O-acyltransferase | Glycerol-3-phosphate + Palmitoyl-CoA -> CoA + 1-hexadecanoyl-sn-glycerol 3-phosphate | cytosol | 2.3.1.15 | (peg.1560 and peg.3106) or (peg.275) | -
rxn09147: Phospholipase A2 (phosphatidate, n-C16:0) (periplasm) | H2O + 1,2-dihexadecanoyl-sn-glycerol 3-phosphate <-> H+ + Palmitate + 1-hexadecanoyl-sn-glycerol 3-phosphate | cytosol | 3.1.1.4 | peg.3310 | -
rxn09140: Phospholipase A1 (phosphatidylglycerol, n-C16:0) (periplasm) | H2O + Phosphatidylglycerol dihexadecanoyl <-> H+ + Palmitate + 2-Acyl-sn-glycero-3-phosphoglycerol hexadecanoyl | cytosol | 3.1.1.32 | peg.3310 | -
rxn08813: Lysophospholipase L1 (2-acylglycerophosphoglycerol, n-C16:0) (periplasm) | H2O + 1-Acyl-sn-glycero-3-phosphoglycerol hexadecanoyl <-> H+ + Palmitate + Glycerophosphoglycerol | cytosol | 3.1.1.5 | peg.41 | -
rxn09161: Phospholipase A2 (phosphatidylglycerol, n-C16:0) (periplasm) | H2O + Phosphatidylglycerol dihexadecanoyl <-> H+ + Palmitate + 1-Acyl-sn-glycero-3-phosphoglycerol hexadecanoyl | cytosol | 3.1.1.4 | peg.3310 | -
rxn09154: Phospholipase A2 (phosphatidylethanolamine, n-C16:0) (periplasm) | H2O + phosphatidylethanolamine dihexadecanoyl <-> H+ + Palmitate + 1-Acyl-sn-glycero-3-phosphoethanolamine hexadecanoyl | cytosol | 3.1.1.4 | peg.3310 | -
rxn08820: Lysophospholipase L2 (2-acylglycerophosphotidate, n-C16:0) | H2O + 2-hexadecanoyl-sn-glycerol 3-phosphate <-> H+ + Glycerol-3-phosphate + Palmitate | cytosol | 3.1.1.5 | peg.41 | -
rxn08818: Lysophospholipase L2 (2-acylglycerophosphotidate, n-C14:0) | H2O + 2-tetradecanoyl-sn-glycerol 3-phosphate <-> H+ + Glycerol-3-phosphate + Myristic acid | cytosol | 3.1.1.5 | peg.41 | -
rxn10208: isopentadecanoyl-glycerol-3-phosphate O-acyltransferase | Glycerol-3-phosphate + fa3coa -> CoA + 1-isopentadecanoyl-sn-glycerol 3-phosphate | cytosol | 2.3.1.15 | (peg.1560 and peg.3106) or (peg.275) | -
rxn10217: isopentadecanoyl-1-acylglycerol-3-phosphate O-acyltransferase | fa3coa + 1-isopentadecanoyl-sn-glycerol 3-phosphate -> CoA + 1,2-diisopentadecanoyl-sn-glycerol 3-phosphate | cytosol | 2.3.1.51 | (peg.130) or (peg.3644) | -
rxn10223: isopentadecanoyl-phosphatidate cytidylyltransferase | CTP + 1,2-diisopentadecanoyl-sn-glycerol 3-phosphate <-> PPi + CDP-1,2-diisopentadecanoylglycerol | cytosol | 2.7.7.41 | peg.1325 | -
rxn10262: isopentadecanoyl-CDPdiacylglycerol:sn-glycerol-3-phosphate 3-phosphatidyltransferase | Glycerol-3-phosphate + CDP-1,2-diisopentadecanoylglycerol <-> CMP + Diisopentadecanoylphosphatidylglycerophosphate | cytosol | 2.7.8.5 | peg.2756 | -
rxn10268: isopentadecanoyl-Phosphatidylglycerophosphate phosphohydrolase | H2O + Diisopentadecanoylphosphatidylglycerophosphate -> Phosphate + H+ + Diisopentadecanoylphosphatidylglycerol | cytosol | 3.1.3.27 | peg.1083 | -
rxn10229: isopentadecanoyl-CDPdiacylglycerol-serine O-phosphatidyltransferase | L-Serine + CDP-1,2-diisopentadecanoylglycerol -> CMP + H+ + Diisopentadecanoylphosphatidylserine | cytosol | 2.7.8.8 | (peg.2005) or (peg.697) | -
rxn10235: isopentadecanoyl-phosphatidylserine decarboxylase | 2 H+ + Diisopentadecanoylphosphatidylserine <-> CO2 + Diisopentadecanoylphosphatidylethanolamine | cytosol | 4.1.1.65 | peg.3442 | -
rxn10256: isopentadecanoyl-Diacylglycerol kinase | ATP + 1,2-Diisopentadecanoyl-sn-glycerol <-> ADP + 1,2-diisopentadecanoyl-sn-glycerol 3-phosphate | cytosol | 2.7.1.107 | (peg.1545) or (peg.251) | -
rxn09108: Phosphatidylglycerol synthase (n-C12:0) | Glycerol-3-phosphate + CDP-1,2-didodecanoylglycerol <-> CMP + Phosphatidylglycerophosphate didodecanoyl | cytosol | 2.7.8.5 | peg.2756 | -
rxn09101: phosphatidylglycerol phosphate phosphatase (n-C14:0) | H2O + Phosphatidylglycerophosphate didodecanoyl -> Phosphate + H+ + Phosphatidylglycerol didodecanoyl | cytosol | 3.1.3.27 | peg.1083 | -
rxn09137: Phospholipase A1 (phosphatidylglycerol, n-C12:0) (periplasm) | H2O + Phosphatidylglycerol didodecanoyl <-> H+ + ddca + 2-Acyl-sn-glycero-3-phosphoglycerol dodecanoyl | cytosol | 3.1.1.32 | peg.3310 | -
rxn09130: Phospholipase A1 (phosphatidylethanolamine, n-C12:0) (periplasm) | H2O + phosphatidylethanolamine didodecanoyl <-> H+ + ddca + 2-Acyl-sn-glycero-3-phosphoethanolamine dodecanoyl | cytosol | 3.1.1.32 | peg.3310 | -
rxn08810: Lysophospholipase L1 (2-acylglycerophosphoglycerol, n-C12:0) (periplasm) | H2O + 1-Acyl-sn-glycero-3-phosphoglycerol dodecanoyl <-> H+ + ddca + Glycerophosphoglycerol | cytosol | 3.1.1.5 | peg.41 | -
rxn08803: Lysophospholipase L1 (2-acylglycerophosphoethanolamine, n-C12:0) (periplasm) | H2O + 1-Acyl-sn-glycero-3-phosphoethanolamine dodecanoyl <-> H+ + Glycerophosphoethanolamine + ddca | cytosol | 3.1.1.5 | peg.41 | -
rxn08842: Lysophospholipase L2 (2-acylglycerophosphoethanolamine, n-C16:1) | H2O + 2-Acyl-sn-glycero-3-phosphoethanolamine hexadec-9-enoyl <-> H+ + Glycerophosphoethanolamine + hexadecenoate | cytosol | 3.1.1.5 | peg.41 | -
rxn08807: Lysophospholipase L1 (2-acylglycerophosphoethanolamine, n-C16:1) (periplasm) | H2O + 1-Acyl-sn-glycero-3-phosphoethanolamine hexadec-9-enoyl <-> H+ + Glycerophosphoethanolamine + hexadecenoate | cytosol | 3.1.1.5 | peg.41 | -
rxn08809: Lysophospholipase L1 (2-acylglycerophosphoethanolamine, n-C18:1) (periplasm) | H2O + L-2-Lysophosphatidylethanolamine <-> H+ + Glycerophosphoethanolamine + octadecenoate | cytosol | 3.1.1.5 | peg.41 | -
rxn08844: Lysophospholipase L2 (2-acylglycerophosphoethanolamine, n-C18:1) | H2O + 2-Acyl-sn-glycero-3-phosphoethanolamine octadec-11-enoyl <-> H+ + Glycerophosphoethanolamine + octadecenoate | cytosol | 3.1.1.5 | peg.41 | -
rxn08805: Lysophospholipase L1 (2-acylglycerophosphoethanolamine, n-C14:1) (periplasm) | H2O + 1-Acyl-sn-glycero-3-phosphoethanolamine tetradec-7-enoyl <-> H+ + Glycerophosphoethanolamine + tetradecenoate | cytosol | 3.1.1.5 | peg.41 | -
rxn08840: Lysophospholipase L2 (2-acylglycerophosphoethanolamine, n-C14:1) | H2O + 2-Acyl-sn-glycero-3-phosphoethanolamine tetradec-7-enoyl <-> H+ + Glycerophosphoethanolamine + tetradecenoate | cytosol | 3.1.1.5 | peg.41 | -
rxn08806: Lysophospholipase L1 (2-acylglycerophosphoethanolamine, n-C16:0) (periplasm) | H2O + 1-Acyl-sn-glycero-3-phosphoethanolamine hexadecanoyl <-> H+ + Palmitate + Glycerophosphoethanolamine | cytosol | 3.1.1.5 | peg.41 | -
rxn08841: Lysophospholipase L2 (2-acylglycerophosphoethanolamine, n-C16:0) | H2O + 2-Acyl-sn-glycero-3-phosphoethanolamine (n-C16:0) <-> H+ + Palmitate + Glycerophosphoethanolamine | cytosol | 3.1.1.5 | peg.41 | -
rxn10162: Hexadecanoate transport via proton symport | H+ [extracellular] + Palmitate [extracellular] <-> H+ [cytosol] + Palmitate [cytosol] | several | - | (peg.2796) or (peg.3955) | -
rxn09133: Phospholipase A1 (phosphatidylethanolamine, n-C16:0) (periplasm) | H2O + phosphatidylethanolamine dihexadecanoyl <-> H+ + Palmitate + 2-Acyl-sn-glycero-3-phosphoethanolamine (n-C16:0) | cytosol | 3.1.1.32 | peg.3310 | -
rxn08799: Lysophospholipase L1 (2-acylglycerophosphotidate, n-C16:0) (periplasm) | H2O + 1-hexadecanoyl-sn-glycerol 3-phosphate <-> H+ + Glycerol-3-phosphate + Palmitate | cytosol | 3.1.1.5 | peg.41 | -
rxn10206: anteisoheptadecanoyl-glycerol-3-phosphate O-acyltransferase | Glycerol-3-phosphate + fa12coa -> CoA + 1-anteisoheptadecanoyl-sn-glycerol 3-phosphate | cytosol | 2.3.1.15 | (peg.1560 and peg.3106) or (peg.275) | -
rxn10215: anteisoheptadecanoyl-1-acylglycerol-3-phosphate O-acyltransferase | fa12coa + 1-anteisoheptadecanoyl-sn-glycerol 3-phosphate -> CoA + 1,2-dianteisoheptadecanoyl-sn-glycerol 3-phosphate | cytosol | 2.3.1.51 | (peg.130) or (peg.3644) | -
rxn10221: anteisoheptadecanoyl-phosphatidate cytidylyltransferase | CTP + 1,2-dianteisoheptadecanoyl-sn-glycerol 3-phosphate <-> PPi + CDP-1,2-dianteisoheptadecanoylglycerol | cytosol | 2.7.7.41 | peg.1325 | -
rxn10227: anteisoheptadecanoyl-CDPdiacylglycerol-serine O-phosphatidyltransferase | L-Serine + CDP-1,2-dianteisoheptadecanoylglycerol -> CMP + H+ + Dianteisoheptadecanoylphosphatidylserine | cytosol | 2.7.8.8 | (peg.2005) or (peg.697) | -
rxn10233: anteisoheptadecanoyl-phosphatidylserine decarboxylase | 2 H+ + Dianteisoheptadecanoylphosphatidylserine <-> CO2 + Dianteisoheptadecanoylphosphatidylethanolamine | cytosol | 4.1.1.65 | peg.3442 | -
bio00258: Biomass | 34.7965 H2O + 40.1701 ATP + 0.00556904 NAD + 0.00556904 NADP + 0.00556904 CoA + 0.00556904 FAD + 0.00556904 Pyridoxal phosphate + 0.00556904 S-Adenosyl-L-methionine + 0.256013 L-Glutamate + 0.00556904 Mn2+ + 0.595803 Glycine + 0.00556904 Zn2+ + 0.500058 L-Alanine + 0.209101 GTP + 0.333546 L-Lysine + 0.234679 L-Aspartate + 0.00556904 Sulfate + 0.288275 L-Arginine + 0.129877 CTP + 0.256013 L-Glutamine + 0.209702 L-Serine + 0.00556904 Cu2+ + 0.149341 L-Methionine + 0.140267 UTP + 0.00556904 Ca2+ + 0.0551573 L-Tryptophan + 0.180562 L-Phenylalanine + 0.134251 L-Tyrosine + 0.0889802 L-Cysteine + 0.00556904 Cl- + 0.438657 L-Leucine + 0.0235027 dATP + 0.0926226 L-Histidine + 0.215426 L-Proline + 0.234679 L-Asparagine + 0.00556904 Co2+ + 0.411598 L-Valine + 0.246647 L-Threonine + 0.00556904 Calomide + 0.00556904 K+ + 0.00556904 Riboflavin + 0.00556904 Mg_Mg + 0.00556904 Spermidine + 0.282551 L-Isoleucine + 0.0235027 TTP + 0.0290879 Bactoprenyl diphosphate + 0.00556904 Fe2+ + 0.00556904 fe3 + 0.00556904 ACP + 0.00556904 2-Demethylmenaquinone 8 + 0.0290879 core oligosaccharide lipid A + 0.00556904 Menaquinone 8 + 0.010648 phosphatidylethanolamine dioctadecanoyl + 0.010648 Phosphatidylglycerol dioctadecanoyl + 0.0290879 Peptidoglycan polymer (n subunits) + 0.010648 Diisoheptadecanoylphosphatidylethanolamine + 0.010648 Dianteisoheptadecanoylphosphatidylethanolamine + 0.010648 Diisoheptadecanoylphosphatidylglycerol + 0.010648 Dianteisoheptadecanoylphosphatidylglycerol + 0.010648 Stearoylcardiolipin (B. subtilis) + 0.010648 Isoheptadecanoylcardiolipin (B. subtilis) + 0.010648 Anteisoheptadecanoylcardiolipin (B. subtilis) + Protein biosynthesis + DNA replication + RNA transcription -> 40 ADP + 39.9944 Phosphate + 0.602377 PPi + 40 H+ + 0.00556904 Dimethylbenzimidazole + 0.00556904 Cobinamide + Biomass + 0.00556904 apo-ACP + 0.0290879 Peptidoglycan polymer (n-1 subunits) | cytosol | - | UNIVERSAL | -
rxn10195: Teichoic acid (glucose substituted) export | Prenol-45n teichoic acid-glucose substituted + Peptidoglycan polymer (n-1 subunits) <-> Undecaprenylphosphate + glycerol teichoic acid (n=45), linked, glucose substituted | cytosol | 3.6.3.40 | peg.1462 | -
rxn03904: UDPMurAc(oyl-L-Ala-D-gamma-Glu-L-Lys-D-Ala-D-Ala):undecaprenyl- | Undecaprenylphosphate + UDP-N-acetylmuramoyl-L-alanyl-D-glutamyl-6-carboxy-L-lysyl-D-alanyl- D-alanine <-> UMP + Undecaprenyl-diphospho-N-acetylmuramoyl-L-alanyl-D-glutamyl-meso-2-6-diaminopimeloyl-D-alanyl-D-alanine | cytosol | 2.7.8.13 | peg.3946 | -
rxn01674: dCTP:uridine 5'-phosphotransferase | Uridine + dCTP <-> UMP + dCDP | cytosol | 2.7.1.48 | peg.2339 | -
rxn01370: dGTP:uridine 5'-phosphotransferase | dGTP + Uridine <-> UMP + dGDP | cytosol | 2.7.1.48 | peg.2339 | -
rxn00715: ITP:uridine 5'-phosphotransferase | ITP + Uridine <-> IDP + UMP | cytosol | 2.7.1.48 | peg.2339 | -
rxn00707: ITP:cytidine 5'-phosphotransferase | ITP + Cytidine <-> CMP + IDP | cytosol | 2.7.1.48 | peg.2214 | -
rxn00712: UTP:uridine 5'-phosphotransferase | UTP + Uridine <-> UDP + UMP | cytosol | 2.7.1.48 | peg.2339 | -
rxn01679: dUTP:uridine 5'-phosphotransferase | Uridine + dUTP <-> UMP + dUDP | cytosol | 2.7.1.48 | peg.2339 | -
rxn01129: dATP:uridine 5'-phosphotransferase | dATP + Uridine <-> UMP + dADP | cytosol | 2.7.1.48 | peg.2339 | -
rxn00119: ATP:nucleoside-phosphate phosphotransferase | ATP + UMP <-> ADP + UDP | cytosol | 2.7.4.4 | peg.1322 | -
rxn03903: UDPMurAc(oyl-L-Ala-D-gamma-Glu-L-Lys-D-Ala-D-Ala):undecaprenyl- | Undecaprenylphosphate + UDPMurAc(oyl-L-Ala-D-gamma-Glu-L-Lys-D-Ala-D-Ala) <-> UMP + MurAc(oyl-L-Ala-D-gamma-Glu-L-Lys-D-Ala-D-Ala)-diphospho- undecaprenol | cytosol | 2.7.8.13 | peg.3946 | -
rxn01516: dTTP:uridine 5'-phosphotransferase | Uridine + TTP <-> UMP + dTDP | cytosol | 2.7.1.48 | peg.2339 | -
rxn00709: ATP:uridine 5'-phosphotransferase | ATP + Uridine <-> ADP + UMP | cytosol | 2.7.1.48 | peg.2339 | -
rxn08040: UDP-N-acetylglucosamine:undecaprenylphosphate N-acetylglucosamine -1-phosphate transferase | UDP-N-acetylglucosamine + Undecaprenylphosphate <-> UMP + Undecaprenyl diphospho N-acetyl-glucosamine | cytosol | 2.7.8.33 | peg.2938 and peg.2939 | -
rxn00713: GTP:uridine 5'-phosphotransferase | GTP + Uridine <-> GDP + UMP | cytosol | 2.7.1.48 | peg.2339 | -
rxn10197: TECA4S | H2O + 30 UDP-glucose + 30 UDP-N-acetyl-D-galactosamine <-> 30 UDP + 30 UMP + tcam | cytosol | - | INITIALGAPFILLING | -
rxn10060: NAD kinase (dTTP) | NAD + TTP <-> NADP + dTDP | cytosol | 2.7.1.23 | peg.2905 | -
rxn01515: dTTP:cytidine 5'-phosphotransferase | TTP + Cytidine <-> CMP + dTDP | cytosol | 2.7.1.48 | peg.2339 | -
rxn09225: rhamnosyltransferase I (LPS core biosynthesis) | dTDP-rhamnose + kdo-phospho-heptosyl-phospho-heptosyl-heptosyl-kdo2-lipidA <-> dTDP + inner core oligosaccharide lipid A | cytosol | - | GAPFILLING | -
rxn08618: glucosyltransferase I (LPS core synthesis) | UDP-glucose + inner core oligosaccharide lipid A <-> UDP + glucosyl-inner core oligosaccharide lipid A | cytosol | 2.4.1.- | GAPFILLING | -
rxn08583: galactosyltransferase I (LPS core synthesis) | UDP-glucose + glucosyl-inner core oligosaccharide lipid A <-> UDP + galactosyl-glucosyl-inner core oligosaccharide lipid A | cytosol | 2.4.1.- | GAPFILLING | -
rxn08619: glucosyltransferase II (LPS core synthesis) | UDP-glucose + galactosyl-glucosyl-inner core oligosaccharide lipid A <-> UDP + glucosyl-galactosyl-glucosyl-inner core oligosaccharide lipid A | cytosol | 2.4.1.- | GAPFILLING | -
rxn08620: glucosyltransferase III (LPS core synthesis) | UDP-glucose + glucosyl-galactosyl-glucosyl-inner core oligosaccharide lipid A <-> UDP + glucosyl-glucosyl-galactosyl-glucosyl-inner core oligosaccharide lipid A | cytosol | 2.4.1.- | GAPFILLING | -
rxn08713: heptosyltransferase IV (LPS core synthesis) | ADP-L-glycero-D-manno-heptose + glucosyl-glucosyl-galactosyl-glucosyl-inner core oligosaccharide lipid A <-> ADP + core oligosaccharide lipid A | cytosol | 2.4.1.56 | GAPFILLING | -
rxn03933: UDP-N-acetylglucosamine-N-acetylmuramyl-(pentapeptide)pyrophosphoryl-undecaprenol N-acetylglucosamine transferase | UDP-N-acetylglucosamine + MurAc(oyl-L-Ala-D-gamma-Glu-L-Lys-D-Ala-D-Ala)-diphospho- undecaprenol <-> UDP + Undecaprenyl-diphospho-N-acetylmuramoyl-(N-acetylglucosamine)-L-alanyl-gamma-D-glutamyl-L-lysyl-D-alanyl-D-alanine | cytosol | 2.4.1.227 | peg.3943 | -
rxn03407: Undecaprenyl-diphospho-N-acetylmuramoyl-(N-acetylglucosamine)- | ATP + NH3 + Undecaprenyl-diphospho-N-acetylmuramoyl-(N-acetylglucosamine)-L-alanyl-gamma-D-glutamyl-L-lysyl-D-alanyl-D-alanine -> ADP + Phosphate + H+ + Undecaprenyl-diphospho-N-acetylmuramoyl-(N-acetylglucosamine)-L-alanyl-D-isoglutaminyl-L-lysyl-D-alanyl-D-alanine | cytosol | 6.3.1.2 | peg.341 | -
rxn09562: guanylate kinase (GMP:dATP) | dATP + GMP <-> GDP + dADP | cytosol | 2.7.4.8 | peg.382 | -
rxn01128: dATP:cytidine 5'-phosphotransferase | dATP + Cytidine <-> CMP + dADP | cytosol | 2.7.1.48 | peg.2339 | -
rxn00839: ATP:nucleoside-diphosphate phosphatransferase | ATP + dADP <-> ADP + dATP | cytosol | 2.7.4.6 | peg.2517 | -
rxn01706: dUTP:cytidine 5'-phosphotransferase | dUTP + Cytidine <-> CMP + dUDP | cytosol | 2.7.1.48 | peg.2339 | -
rxn01517: ATP:dTMP phosphotransferase | ATP + dUMP <-> ADP + dUDP | cytosol | 2.7.4.4 | peg.1322 | -
rxn01353: ATP:nucleoside-diphosphate phosphatransferase | ATP + dGDP <-> ADP + dGTP | cytosol | 2.7.4.6 | peg.2517 | -
rxn01510: dGTP:cytidine 5'-phosphotransferase | dGTP + Cytidine <-> CMP + dGDP | cytosol | 2.7.1.48 | peg.2339 | -
rxn01705: dCTP:cytidine 5'-phosphotransferase | dCTP + Cytidine <-> CMP + dCDP | cytosol | 2.7.1.48 | peg.2339 | -
rxn03408: UDP-N-acetylglucosamine-N-acetylmuramyl-(pentapeptide)pyrophosphoryl-undecaprenol N-acetylglucosamine transferase | UDP-N-acetylglucosamine + Undecaprenyl-diphospho-N-acetylmuramoyl-L-alanyl-D-glutamyl-meso-2-6-diaminopimeloyl-D-alanyl-D-alanine <-> UDP + Undecaprenyl-diphospho-N-acetylmuramoyl--N-acetylglucosamine-L-ala-D-glu-meso-2-6-diaminopimeloyl-D-ala-D-ala | cytosol | 2.4.1.227 | peg.3943 | -
rxn10199: Peptidoglycan subunit synthesis | Undecaprenyl-diphospho-N-acetylmuramoyl--N-acetylglucosamine-L-ala-D-glu-meso-2-6-diaminopimeloyl-D-ala-D-ala + Peptidoglycan polymer (n-1 subunits) <-> Bactoprenyl diphosphate + Peptidoglycan polymer (n subunits) | cytosol | - | (peg.3393) or (peg.387) | -
rxn03409: Undecaprenyl-diphospho-N-acetylmuramoyl-(N-acetylglucosamine)- | ATP + NH3 + Undecaprenyl-diphospho-N-acetylmuramoyl--N-acetylglucosamine-L-ala-D-glu-meso-2-6-diaminopimeloyl-D-ala-D-ala -> ADP + Phosphate + H+ + Undecaprenyl-diphospho-N-acetylmuramoyl-(N-acetylglucosamine)-L-alanyl-D-glutaminyl-meso-2,6-diaminopimeloyl-D-alanyl-D-alanine | cytosol | 6.3.1.2 | peg.341 | -
rxn10194: Teichoic acid (unsubstituted) export | Prenol-45n teichoic acid + Peptidoglycan polymer (n-1 subunits) <-> Undecaprenylphosphate + glycerol teichoic acid (n=45), linked, unsubstituted | cytosol | 3.6.3.40 | peg.1462 | -
rxn10196: Teichoic acid (D-alanine substituted) export | Prenol-45n teichoic acid-alanine substituted + Peptidoglycan polymer (n-1 subunits) <-> Undecaprenylphosphate + glycerol teichoic acid (n=45), linked, D-ala substituted | cytosol | 3.6.3.40 | peg.1462 | -
rxn10260: anteisoheptadecanoyl-CDPdiacylglycerol:sn-glycerol-3-phosphate 3-phosphatidyltransferase | Glycerol-3-phosphate + CDP-1,2-dianteisoheptadecanoylglycerol <-> CMP + Dianteisoheptadecanoylphosphatidylglycerophosphate | cytosol | 2.7.8.5 | peg.2756 | -
rxn10266: anteisoheptadecanoyl-Phosphatidylglycerophosphate phosphohydrolase | H2O + Dianteisoheptadecanoylphosphatidylglycerophosphate -> Phosphate + H+ + Dianteisoheptadecanoylphosphatidylglycerol | cytosol | 3.1.3.27 | peg.1083 | -
rxn10338: anteisoheptadecanoyl-cardiolipin synthase | 2 Dianteisoheptadecanoylphosphatidylglycerol <-> Glycerol + Anteisoheptadecanoylcardiolipin (B. subtilis) | cytosol | - | peg.1649 | -
rxn10341: anteisopentadecanoyl-cardiolipin synthase | 2 Dianteisopentadecanoylphosphatidylglycerol <-> Glycerol + Anteisopentadecanoylcardiolipin (B. subtilis) | cytosol | - | peg.1649 | -
rxn10336: stearoyl-cardiolipin synthase | 2 Phosphatidylglycerol dioctadecanoyl <-> Glycerol + Stearoylcardiolipin (B. subtilis) | cytosol | - | peg.1649 | -
rxn10335: myristoyl-cardiolipin synthase | 2 Phosphatidylglycerol ditetradecanoyl <-> Glycerol + Myristoylcardiolipin (B. subtilis) | cytosol | - | peg.1649 | -
rxn10254: anteisoheptadecanoyl-Diacylglycerol kinase | ATP + 1,2-Dianteisoheptadecanoyl-sn-glycerol <-> ADP + 1,2-dianteisoheptadecanoyl-sn-glycerol 3-phosphate | cytosol | 2.7.1.107 | (peg.1545) or (peg.251) | -
rxn08796: Lysophospholipase L1 (2-acylglycerophosphotidate, n-C12:0) (periplasm) | H2O + 1-dodecanoyl-sn-glycerol 3-phosphate <-> H+ + Glycerol-3-phosphate + ddca | cytosol | 3.1.1.5 | peg.41 | -
rxn10203: myristoyl-glycerol-3-phosphate O-acyltransferase | Glycerol-3-phosphate + Myristoyl-CoA -> CoA + 1-tetradecanoyl-sn-glycerol 3-phosphate | cytosol | 2.3.1.15 | (peg.1560 and peg.3106) or (peg.275) | -
rxn09145: Phospholipase A2 (phosphatidate, n-C14:0) (periplasm) | H2O + 1,2-ditetradecanoyl-sn-glycerol 3-phosphate <-> H+ + Myristic acid + 1-tetradecanoyl-sn-glycerol 3-phosphate | cytosol | 3.1.1.4 | peg.3310 | -
rxn09159: Phospholipase A2 (phosphatidylglycerol, n-C14:0) (periplasm) | H2O + Phosphatidylglycerol ditetradecanoyl <-> H+ + Myristic acid + 1-Acyl-sn-glycero-3-phosphoglycerol tetradecanoyl | cytosol | 3.1.1.4 | peg.3310 | -
rxn05736: fatty-acid--CoA ligase (tetradecanoate) | ATP + CoA + H+ + Myristic acid -> PPi + AMP + Myristoyl-CoA | cytosol | 6.2.1.3 | (peg.1425) or (peg.1676) or (peg.1807) or (peg.1910) or (peg.2146) or (peg.2609) or (peg.3217) or (peg.378) or (peg.4118) | -
rxn10212: myristoyl-1-acylglycerol-3-phosphate O-acyltransferase | Myristoyl-CoA + 1-tetradecanoyl-sn-glycerol 3-phosphate -> CoA + 1,2-ditetradecanoyl-sn-glycerol 3-phosphate | cytosol | 2.3.1.51 | (peg.130) or (peg.3644) | -
rxn08307: CDP-diacylglycerol synthetase (n-C14:0) | CTP + 1,2-ditetradecanoyl-sn-glycerol 3-phosphate <-> PPi + CDP-1,2-ditetradecanoylglycerol | cytosol | 2.7.7.41 | peg.1325 | -
rxn09206: Phosphatidylserine syntase (n-C14:0) | L-Serine + CDP-1,2-ditetradecanoylglycerol -> CMP + H+ + phosphatidylserine ditetradecanoyl | cytosol | 2.7.8.8 | (peg.2005) or (peg.697) | -
rxn09198: Phosphatidylserine decarboxylase (n-C14:0) | 2 H+ + phosphatidylserine ditetradecanoyl <-> CO2 + phosphatidylethanolamine ditetradecanoyl | cytosol | 4.1.1.65 | peg.3442 | -